MegaModel for ASV00011 from 11 GCFs (ModelSEED/ProjectNotebooks): Folate Metabolism
Organism: an organism or community that the file does not name
12 reactions and 11 genes.
The model file names no subsystems; reactions are grouped by the subsystem or pathway that their identifiers have in BiGG, VMH, KEGG or MetaCyc, so a group may be only a fragment of its pathway.

1. alkaline phosphatase (Dihydroneopterin) (AKP1), EC 3.1.3.1
   7,8-dihydroneopterin 3-triphosphate(4-) + 3 H2O → Dihydroneopterin + 2 H+ + 3 phosphate  (cytosol)
   Genes: LLNZ_RS09270

2. Meso-diaminopimelate D-dehydrogenase (DAPMDH), EC 1.4.1.16
   meso-2,6-Diaminoheptanedioate + H2O + NADP+ ⇌ L-2-Amino-6-oxopimelate + H+ + NADPH + Ammonium  (cytosol)
   Genes: 746361.3.1225.peg

3. dihydrofolate reductase (DHFOR2), EC 1.5.1.3
   7,8-Dihydrofolate + NADP+ ⇌ Folate + NADPH  (cytosol)
   Genes: LLNZ_RS06805

4. TetrahydrofolateL-glutamate gamma-ligase (ADP-forming) (FPGS_tm), EC 6.3.2.17
   ATP + L-glutamate + 5,6,7,8-Tetrahydrofolate → Tetrahydrofolyl-[Glu](2) + ADP + H+ + phosphate  (cytosol)
   Genes: 746361.3.1387_11_19.peg

5. 5-Formethyltetrahydrofolate Cyclo-Ligase (FTHFCL), EC 6.3.3.2
   5-formyltetrahydrofolate(2-) + ATP → 5,10-Methenyltetrahydrofolate + ADP + phosphate  (cytosol)
   Genes: LLNZ_RS00960

6. Methenyltetrahydrofolate Cyclohydrolase (MTHFC), EC 3.5.4.9
   H2O + 5,10-Methenyltetrahydrofolate ⇌ 10-Formyltetrahydrofolate + H+  (cytosol)
   Genes: LLNZ_RS08030 or (LLNZ_RS08510 and LLNZ_RS08510)

7. Folylpolyglutamate Synthetase (10Fthf) (FPGS7), EC 6.3.2.17
   10-Formyltetrahydrofolate + ATP + 4 L-glutamate → 10-formyltetrahydrofolate-[Glu](5) + ADP + 3 H2O + H+ + phosphate  (cytosol)
   Genes: LLNZ_RS06765 and LLNZ_RS06765

8. Methylenetetrahydrofolate Dehydrogenase (NADP) (MTHFD), EC 1.5.1.5
   5,10-Methylenetetrahydrofolate + NADP+ ⇌ 5,10-Methenyltetrahydrofolate + NADPH  (cytosol)
   Genes: LLNZ_RS08510 and LLNZ_RS08510

9. Formate-Tetrahydrofolate Ligase (FTHFL), EC 6.3.2.17
   ATP + Formate + 5,6,7,8-Tetrahydrofolate → 10-Formyltetrahydrofolate + ADP + phosphate  (cytosol)
   Genes: LLNZ_RS08030

10. 2-amino-4-hydroxy-6-hydroxymethyldihydropteridine diphosphokinase (HPPK), EC 2.7.6.3
   2-Amino-4-hydroxy-6-hydroxymethyl-7,8-dihydropteridine + ATP → 2-Amino-4-hydroxy-6-hydroxymethyl-7,8-dihydropteridine diphosphate + AMP + H+  (cytosol)
   Genes: 746361.3.1390_1.peg

11. dihydropteroate synthase (FOLD3), EC 2.5.1.15
   2-Amino-4-hydroxy-6-hydroxymethyl-7,8-dihydropteridine diphosphate + 4-Aminobenzoate → Dihydropteroate + Diphosphate  (cytosol)
   Genes: 746361.3.1389.peg

12. methylenetetrahydrofolate reductase NADPH2 (METFR), EC 1.5.1.20
   5-Methyltetrahydrofolate + NADP+ ⇌ 2 H+ + 5,10-Methylenetetrahydrofolate + NADPH  (cytosol)
   Genes: LLNZ_RS06200

Genes: LLNZ_RS09270, 746361.3.1225.peg, LLNZ_RS06805, 746361.3.1389.peg, LLNZ_RS06765, 746361.3.1387_11_19.peg, LLNZ_RS00960, LLNZ_RS08030, 746361.3.1390_1.peg, LLNZ_RS06200, LLNZ_RS08510